One subsystem of AGORA2 Escherichia coli KTE35, a genome-scale metabolic model of Escherichia coli KTE35, version 2.01: 5 reactions and 3 genes.

1. UDP-apiose:apigenin 7-O-beta-D-glucoside 2-O-beta-D-apiofuranosyltransferase
   Apigenin 7-O-beta-D-glucoside + UDP-apiose <=> Apigenin 7-O-[beta-D-apiosyl-(1->2)-beta-D-glucoside] + H+ + UDP  (cytosol)
   Genes: WC3_RS19700

2. a-galactosidase (melibiose), EC 3.2.1.22
   H2O + Melibiose => D-Galactose + D-glucose  (cytosol)
   Genes: WC3_RS22980

3. a-galactosidase (stachyose), EC 3.2.1.22
   H2O + Stachyose <=> D-Galactose + Raffinose  (cytosol)
   Genes: WC3_RS22980

4. Raffinose galactohydrolase, EC 3.2.1.22
   H2O + Raffinose => D-Galactose + Sucrose  (cytosol)
   Genes: WC3_RS22980

5. sucrose hydrolyzing enzyme, EC 3.2.1.26
   H2O + Sucrose => D-Fructose + D-glucose  (cytosol)
   Genes: WC3_RS08480

Subsystem: Plant polysaccharide degradation